Cardiolipin Biosynthesis CL(18:1(11Z)/22:5(4Z,7Z,10Z,13Z,16Z)/18:1(9Z)/22:5(7Z,10Z,13Z,16Z,19Z)) (SMP0070664, PW071680)

Organism: Mus musculus
Category: Metabolite Pathway / Metabolic
Propagated by homology from SMP0028768

Reactions and transport:
1. NADH + Dihydroxyacetone phosphate + Hydrogen Ion => NAD + Glycerol 3-phosphate; enzyme: Glycerol-3-phosphate dehydrogenase [NAD(+)], cytoplasmic (Gpd1)
2. Glycerol 3-phosphate + cis-Vaccenoyl-CoA => Coenzyme A + LPA(18:1(11Z)/0:0); enzyme: Glycerol-3-phosphate acyltransferase 1, mitochondrial (Gpam)
3. Osbondoyl-CoA + LPA(18:1(11Z)/0:0) => Coenzyme A + PA(18:1(11Z)/22:5(4Z,7Z,10Z,13Z,16Z)); enzyme: 1-acyl-sn-glycerol-3-phosphate acyltransferase epsilon (Agpat5)
4. Transport: PA(18:1(11Z)/22:5(4Z,7Z,10Z,13Z,16Z)) [Mitochondrial Outer Membrane] => PA(18:1(11Z)/22:5(4Z,7Z,10Z,13Z,16Z)) [Mitochondrial Inner Membrane]
5. Cytidine triphosphate + PA(18:1(11Z)/22:5(4Z,7Z,10Z,13Z,16Z)) => CDP-DG(18:1(11Z)/22:5(4Z,7Z,10Z,13Z,16Z)) + Pyrophosphate; enzyme: Phosphatidate cytidylyltransferase 2 (Cds2); EC 2.7.7.41
6. CDP-DG(18:1(11Z)/22:5(4Z,7Z,10Z,13Z,16Z)) + Glycerol 3-phosphate => Cytidine monophosphate + PGP(18:1(11Z)/22:5(4Z,7Z,10Z,13Z,16Z)); enzyme: CDP-diacylglycerol--glycerol-3-phosphate 3-phosphatidyltransferase, mitochondrial (Pgs1); EC 2.7.8.5
7. Water + PGP(18:1(11Z)/22:5(4Z,7Z,10Z,13Z,16Z)) => PG(18:1(11Z)/22:5(4Z,7Z,10Z,13Z,16Z)) + Phosphate; enzyme: Phosphatidylglycerophosphatase and protein-tyrosine phosphatase 1 (Ptpmt1)
8. PG(18:1(11Z)/22:5(4Z,7Z,10Z,13Z,16Z)) + CDP-DG(18:1(9Z)/22:5(7Z,10Z,13Z,16Z,19Z)) => Cytidine monophosphate + CL(18:1(11Z)/22:5(4Z,7Z,10Z,13Z,16Z)/18:1(9Z)/22:5(7Z,10Z,13Z,16Z,19Z)); enzyme: Cardiolipin synthase (CMP-forming) (Crls1)

Linked pathways:
Glycolysis via Dihydroxyacetone phosphate

Proteins:
Glycerol-3-phosphate acyltransferase 1, mitochondrial (Gpam, Q61586); Phosphatidylglycerophosphatase and protein-tyrosine phosphatase 1 (Ptpmt1, Q66GT5); CDP-diacylglycerol--glycerol-3-phosphate 3-phosphatidyltransferase, mitochondrial (Pgs1, Q8BHF7); Phosphatidate cytidylyltransferase 2 (Cds2, Q99L43); 1-acyl-sn-glycerol-3-phosphate acyltransferase epsilon (Agpat5, Q9D1E8); Cardiolipin synthase (CMP-forming) (Crls1, Q80ZM8); Glycerol-3-phosphate dehydrogenase [NAD(+)], cytoplasmic (Gpd1, P13707)

Metabolites:
CDP-DG(18:1(11Z)/22:5(4Z,7Z,10Z,13Z,16Z)); CDP-DG(18:1(9Z)/22:5(7Z,10Z,13Z,16Z,19Z)); CL(18:1(11Z)/22:5(4Z,7Z,10Z,13Z,16Z)/18:1(9Z)/22:5(7Z,10Z,13Z,16Z,19Z)); Coenzyme A; Cytidine monophosphate; Cytidine triphosphate; Dihydroxyacetone phosphate; Glycerol 3-phosphate; Hydrogen Ion; LPA(18:1(11Z)/0:0); NAD; NADH; Osbondoyl-CoA; PA(18:1(11Z)/22:5(4Z,7Z,10Z,13Z,16Z)); PG(18:1(11Z)/22:5(4Z,7Z,10Z,13Z,16Z)); PGP(18:1(11Z)/22:5(4Z,7Z,10Z,13Z,16Z)); Phosphate; Pyrophosphate; Water; cis-Vaccenoyl-CoA

Summary:
Cardiolipin (CL) is an important component of the inner mitochondrial membrane where it constitutes about 20% of the total lipid composition. It is essential for the optimal function of numerous enzymes that are involved in mitochondrial energy metabolism (Wikipedia). Cardiolipin biosynthesis occurs mainly in the mitochondria, but there also exists an alternative synthesis route for CDP-diacylglycerol that takes place in the endoplasmic reticulum. This second route may supplement this pathway. All membrane-localized enzymes are coloured dark green in the image. First, dihydroxyacetone phosphate (or glycerone phosphate) from glycolysis is used by the cytosolic enzyme glycerol-3-phosphate dehydrogenase [NAD(+)] to synthesize sn-glycerol 3-phosphate. Second, the mitochondrial outer membrane enzyme glycerol-3-phosphate acyltransferase esterifies an acyl-group to the sn-1 position of sn-glycerol 3-phosphate to form 1-acyl-sn-glycerol 3-phosphate (lysophosphatidic acid or LPA). Third, the enzyme 1-acyl-sn-glycerol-3-phosphate acyltransferase converts LPA into phosphatidic acid (PA or 1,2-diacyl-sn-glycerol 3-phosphate) by esterifying an acyl-group to the sn-2 position of the glycerol backbone. PA is then transferred to the inner mitochondrial membrane to continue cardiolipin synthesis. Fourth, magnesium-dependent phosphatidate cytidylyltransferase catalyzes the conversion of PA into CDP-diacylglycerol. Fifth, CDP-diacylglycerol--glycerol-3-phosphate 3-phosphatidyltransferase synthesizes phosphatidylglycerophosphate (PGP). Sixth, phosphatidylglycerophosphatase and protein-tyrosine phosphatase dephosphorylates PGP to form phosphatidylglycerol (PG). Last, cardiolipin synthase catalyzes the synthesis of cardiolipin by transferring a phosphatidyl group from a second CDP-diacylglycerol to PG. It requires a divalent metal cation cofactor.

References:
PMID 22409430